Arginine and proline metabolism in Atopobium rimae ATCC 49626
Subsystem of EMBL GEMs Atopobium rimae ATCC 49626, a genome-scale metabolic model of Atopobium rimae ATCC 49626. It holds 10 reactions and 4 genes.
The model file names no subsystems; reactions are grouped by the subsystem or pathway that their identifiers have in BiGG, VMH, KEGG or MetaCyc, so a group may be only a fragment of its pathway.

1. Acetylornithine deacetylase (ACODA), EC 3.5.1.16
   N2-Acetyl-L-ornithine + H2O → Acetate + Ornithine  (cytosol)
   Genes: ATORI0001_RS06430

2. Ornithine carbamoyltransferase (OCBT), EC 2.1.3.3
   Carbamoyl phosphate + Ornithine ⇌ L-Citrulline + H+ + Phosphate  (cytosol)
   Genes: argF

3. Acetylornithine transaminase (ACOTA), EC 2.6.1.11
   N2-Acetyl-L-ornithine + 2-Oxoglutarate ⇌ N-Acetyl-L-glutamate 5-semialdehyde + L-Glutamate  (cytosol)

4. N-acetylornithine deacetylase (NACODA)
   N-Acetyl-L-glutamate 5-semialdehyde + H2O → Acetate + L-Glutamate 5-semialdehyde  (cytosol)
   Genes: ATORI0001_RS06430

5. L-glutamate 5-semialdehyde dehydratase (spontaneous) (G5SADs)
   L-Glutamate 5-semialdehyde → 1-Pyrroline-5-carboxylate + H+ + H2O  (cytosol)
   Genes: none (spontaneous)

6. 1-pyrroline-5-carboxylate dehydrogenase (P5CD), EC 1.5.1.12
   1-Pyrroline-5-carboxylate + 2 H2O + NAD+ → L-Glutamate + H+ + NADH  (cytosol)

7. N-acetylglutamate synthase (ACGS), EC 2.3.1.1
   Acetyl-CoA + L-Glutamate → N-Acetyl-L-glutamate + CoA + H+  (cytosol)

8. Adenosylmethionine decarboxylase (ADMDC), EC 4.1.1.50
   S-Adenosyl-L-methionine + H+ → S-Adenosylmethioninamine + CO2  (cytosol)

9. Spermidine synthase (SPMS), EC 2.5.1.16
   S-Adenosylmethioninamine + Putrescine → 5-Methylthioadenosine + H+ + Spermidine  (cytosol)
   Genes: ATORI0001_RS02555

10. Methylthioadenosine nucleosidase (MTAN), EC 3.2.2.9
   5-Methylthioadenosine + H2O → 5-Methylthio-D-ribose + Adenine  (cytosol)
   Genes: ATORI0001_RS02160

Genes: ATORI0001_RS06430, ATORI0001_RS02160, argF, ATORI0001_RS02555